Exchange and demand reactions in an organism or community that the file does not name
Subsystem of iCBI665 (maranasgroup/iCTH669), a genome-scale metabolic model of an organism or community that the file does not name. It holds 60 reactions.

Boundary reactions, extracellular space, both ways: H plus; NH3; H2O; Ca2 plus; Mg; K plus; Sulfate; Phosphate; fe3; Na plus.

Boundary reactions, cytosol_0, closed by default: S Adenosyl 4 methylthio 2 oxobutanoate.

Boundary reactions, extracellular space, leaves the system: CO2; Glycine; L Phenylalanine; L Valine; Acetate; Formate; L Lactate; H2; Pyruvate; Ethanol.

Boundary reactions, extracellular space, enters the system: CELB.

Boundary reactions, extracellular space, closed by default: Cellotriose; Cellotetraose; Cellopentaose; Cellohexaose; Urea; H2S; L Alanine; L Arginine; L Asparagine; L Aspartate; L Cysteine; L Glutamate; L Glutamine; L Histidine; L Isoleucine; L Leucine; L Lysine; L Methionine; L Proline; L Serine; L Threonine; L Tryptophan; L Tyrosine; Succinate; L Malate; S S 2 3 Butanediol; BDOH; 5 Oxoproline; Isobutyl alcohol; Fumarate; Xylitol; PAN; Glucose equivalents; L Fucose; D Glucose; Sorbitol; D Fructose; Citrate.